bsubtilis (hollowjellyfish0405/GEM-Analysis-gapseq-AlphaGEM-Zebrafish): hydrogen sulfide biosynthesis II (mammalian)
Organism: an organism or community that the file does not name
8 reactions and 7 genes.

- H2O + Homocysteine => H+ + NH3 + 2-Oxobutyrate + H2S in the cytosol. L-homocysteine hydrogen-sulfide-lyase (deaminating; 2-oxobutanoate-forming) (EC 4.4.1.2), encoded by sp_O05394_O05394 or sp_O31631_O31631 or sp_O31632_O31632.
- H+ + L-Serine + H2S <=> H2O + L-Cysteine in the cytosol. L-serine hydro-lyase (adding hydrogen sulfide, L-cysteine-forming) (EC 4.2.1.22, 4.2.1.21), encoded by sp_O05393_O05393 or sp_O34476_O34476 or sp_P37887_P37887.
- H2O + L-Cysteine => H+ + Pyruvate + NH3 + H2S in the cytosol. L-Cysteine hydrogen-sulfide-lyase (deaminating; pyruvate-forming) (EC 4.4.1.1, 4.2.1.15), encoded by sp_O05394_O05394 or sp_O31631_O31631 or sp_O31632_O31632 or sp_Q08432_Q08432.
- Homocysteine <=> H+ + H2S + 2-Aminobut-2-enoate in the cytosol. L-homocysteine hydrogen-sulfide-lyase (EC 4.4.1.2), encoded by sp_O05394_O05394 or sp_O31631_O31631 or sp_O31632_O31632.
- H2O + 2-Aminobut-2-enoate => NH3 + 2-Oxobutyrate in the cytosol. 2-Aminobut-2-enoate aminohydrolase (spontaneous) (EC 4.4.1.1, 4.2.1.15), encoded by sp_O05394_O05394 or sp_O31631_O31631 or sp_O31632_O31632.
- L-Serine + Homocysteine <=> H2O + Cystathionine in the cytosol. L-Serine hydro-lyase (adding homocysteine) (EC 4.2.1.22, 4.2.1.21), encoded by sp_O05393_O05393 or sp_O34476_O34476 or sp_P37887_P37887.
- L-Serine + Selenohomocysteine <=> H2O + Selenocystathionine in the cytosol. L-Serine hydro-lyase (adding homocysteine) (EC 4.2.1.22, 4.2.1.21), encoded by sp_O05393_O05393 or sp_O34476_O34476 or sp_P37887_P37887.
- L-Serine + Homocysteine <=> H2O + (2R)-2-azaniumyl-4-{[(2R)-2-azaniumyl-2-carboxylatoethyl]sulfanyl}butanoate in the cytosol. L-serine hydro-lyase (adding homocysteine; L-cystathionine-forming) (EC 4.2.1.22, 4.2.1.21), encoded by sp_O05393_O05393 or sp_O34476_O34476 or sp_P37887_P37887.

Genes: sp_O05394_O05394, sp_O31631_O31631, sp_O31632_O31632, sp_Q08432_Q08432, sp_O05393_O05393, sp_O34476_O34476, sp_P37887_P37887